28189.7 (emmamglass/PATHGENN): Transport
Organism: Capnocytophaga cynodegmi
46 reactions.
The model file names no subsystems; reactions are grouped by the subsystem or pathway that their identifiers have in BiGG, VMH, KEGG or MetaCyc, so a group may be only a fragment of its pathway.

1. Fructose transport via PEP:Pyr PTS (f6p generating) (periplasm)
   D-Fructose [extracellular] + Phosphoenolpyruvate [cytosol] → Pyruvate [cytosol] + D-fructose-6-phosphate [cytosol]

2. Rxnbwi-115367.Ce
   Co2+ [extracellular] + H2O [extracellular] + ATP [cytosol] ⇌ ADP [cytosol] + Phosphate [cytosol] + H+ [cytosol] + Co2+ [cytosol]

3. Pantothenate sodium symporter (periplasm)
   PAN [extracellular] + Na+ [extracellular] ⇌ Na+ [cytosol] + PAN [cytosol]

4. Light_rxn_2
   3 Phosphate [extracellular] + 14 H+ [extracellular] + 3 ADP [cytosol] ⇌ 3 H2O [cytosol] + 3 ATP [cytosol] + 11 H+ [cytosol]

5. Cotransport of L-phenylalanine and H+
   2 L-Phenylalanine [extracellular] + 2 H+ [extracellular] ⇌ 2 L-Phenylalanine [cytosol] + 2 H+ [cytosol]

6. Cotransport of L-cysteine and H+
   2 L-Cysteine [extracellular] + 2 H+ [extracellular] ⇌ 2 H+ [cytosol] + 2 L-Cysteine [cytosol]

7. tryptophan uptake
   L-Tryptophan [extracellular] ⇌ L-Tryptophan [cytosol]

8. deoxycytidine transport via diffusion (extracellular to periplasm)
   Deoxycytidine [extracellular] ⇌ Deoxycytidine [cytosol]

9. Thiamine transport via diffusion (extracellular to periplasm)
   Thiamin [extracellular] ⇌ Thiamin [cytosol]

10. magnesium transport in/out via permease (no H+), EC 1.A.35.-.-
   Mg [extracellular] ⇌ Mg [cytosol]

11. L-proline transport via diffusion (extracellular to periplasm)
   L-Proline [extracellular] ⇌ L-Proline [cytosol]

12. Nonpolar-Amino-Acid-Transporting Atpase, EC 3.6.3.22
   L-Valine [extracellular] + H2O [extracellular] + ATP [cytosol] → ADP [cytosol] + Phosphate [cytosol] + H+ [cytosol] + L-Valine [cytosol]

13. TRANS-RXN0-240.cp
   BIOT [extracellular] ⇌ BIOT [cytosol]

14. JM_Cre_733
   Oxaloacetate [extracellular] + H+ [extracellular] + Citrate [extracellular] ⇌ Oxaloacetate [cytosol] + H+ [cytosol] + Citrate [cytosol]

15. Riboflavin permease
   Riboflavin [extracellular] ⇌ Riboflavin [cytosol]

16. Trans-Rxnavi-26458.Ce.Brachyexp.Deoxyadenosine_Deoxyadenosine
   Deoxyadenosine [extracellular] ⇌ Deoxyadenosine [cytosol]

17. Sulfite Reductase (methylmenaquinone)
   Sulfite [extracellular] + 3 methymenaquinol 7 [extracellular] ⇌ 3 methylmenaquinone 7 [cytosol] + 3 H2O [cytosol] + H2S [cytosol]

18. Tetrathionate Reductase
   Tetrathionate [extracellular] + methymenaquinol 7 [extracellular] ⇌ 2 H2S2O3 [cytosol] + methylmenaquinone 7 [cytosol]

19. Cotransport of L-histidine and H+
   2 L-Histidine [extracellular] + 2 H+ [extracellular] ⇌ 2 H+ [cytosol] + 2 L-Histidine [cytosol]

20. sulfate transport exchange via proton symport
   H+ [extracellular] + Sulfite [extracellular] ⇌ H+ [cytosol] + Sulfite [cytosol]

21. D-fructose transport via diffusion (extracellular to periplasm)
   D-Fructose [extracellular] ⇌ D-Fructose [cytosol]

22. Cotransport of L-leucine and H+
   2 H+ [extracellular] + 2 L-Leucine [extracellular] ⇌ 2 H+ [cytosol] + 2 L-Leucine [cytosol]

23. sulfate transport via sodium symport
   Sulfate [extracellular] + 2 Na+ [extracellular] ⇌ Sulfate [cytosol] + 2 Na+ [cytosol]

24. sulfate transport in via proton symport, EC 2.A.53.-.-
   Sulfate [extracellular] + H+ [extracellular] ⇌ Sulfate [cytosol] + H+ [cytosol]

25. Folate Transport (Plasma Membrane)
   Folate [extracellular] ⇌ Folate [cytosol]

26. MAN6P transport in/out via proton symport
   D-mannose-6-phosphate [extracellular] + H+ [extracellular] ⇌ H+ [cytosol] + D-mannose-6-phosphate [cytosol]

27. Mannose-6-phosphate transport via phosphate antiport (periplasm)
   2 Phosphate [extracellular] + D-mannose-6-phosphate [extracellular] ⇌ 2 Phosphate [cytosol] + D-mannose-6-phosphate [cytosol]

28. L-tyrosine transport via diffusion (extracellular to periplasm)
   L-Tyrosine [extracellular] ⇌ L-Tyrosine [cytosol]

29. Nicotinamide Transport
   Nicotinamide [extracellular] ⇌ Nicotinamide [cytosol]

30. Light_rxn_1
   2 NADPH [cytosol] + O2 [cytosol] + 14 H+ [cytosol] → 2 H2O [extracellular] + 2 NADP [cytosol] + 12 H+ [extracellular]

31. TRANS-RXN-227.cm
   Citrulline [extracellular] ⇌ Citrulline [cytosol]

32. Abc-Type Manganese Permease Complex, EC 3.6.3.35, 3.A.1.15.-, 7.2.2.c
   Mn2+ [extracellular] + H2O [extracellular] + ATP [cytosol] ⇌ Mn2+ [cytosol] + ADP [cytosol] + Phosphate [cytosol] + H+ [cytosol]

33. Chloride/Proton Antiport
   2 Cl- [extracellular] + H+ [extracellular] ⇌ H+ [cytosol] + 2 Cl- [cytosol]

34. Pyridoxine active transporter
   H2O [cytosol] + ATP [cytosol] + Pyridoxol [extracellular] → ADP [cytosol] + Phosphate [cytosol] + H+ [cytosol] + Pyridoxol [cytosol]

35. Cotransport of L-methionine and H+
   2 L-Methionine [extracellular] + 2 H+ [extracellular] ⇌ 2 L-Methionine [cytosol] + 2 H+ [cytosol]

36. calcium efflux  via ABC system, EC 3.6.3.-, 3.6.3.8, 7.2.2.h
   H2O [extracellular] + ATP [cytosol] + Ca2+ [extracellular] ⇌ ADP [cytosol] + Phosphate [cytosol] + Ca2+ [cytosol] + H+ [cytosol]

37. Nonpolar-Amino-Acid-Transporting Atpase, EC 3.6.3.22
   L-Isoleucine [extracellular] + H2O [extracellular] + ATP [cytosol] → ADP [cytosol] + Phosphate [cytosol] + H+ [cytosol] + L-Isoleucine [cytosol]

38. Cotransport of L-serine and H+
   2 L-Serine [extracellular] + 2 H+ [extracellular] ⇌ 2 L-Serine [cytosol] + 2 H+ [cytosol]

39. Cotransport of L-alanine and H+
   2 L-Alanine [extracellular] + 2 H+ [extracellular] ⇌ 2 L-Alanine [cytosol] + 2 H+ [cytosol]

40. aspartate-glutamate peroxisomal shuttle
   L-Glutamate [extracellular] + L-Aspartate [extracellular] ⇌ L-Glutamate [cytosol] + L-Aspartate [cytosol]

41. sodium independent glutamine/arginine exchange
   L-Arginine [extracellular] + L-Glutamine [extracellular] ⇌ L-Arginine [cytosol] + L-Glutamine [cytosol]

42. L-threonine  via sodium symport (periplasm)
   L-Threonine [extracellular] + Na+ [extracellular] ⇌ L-Threonine [cytosol] + Na+ [cytosol]

43. L-asparagine transport via ABC system (periplasm), EC 3.6.3.21
   H2O [extracellular] + ATP [cytosol] + L-Asparagine [extracellular] → ADP [cytosol] + Phosphate [cytosol] + H+ [cytosol] + L-Asparagine [cytosol]

44. D-Glucose Transport Via Pep:Pyr Pts
   D-Glucose [extracellular] + Phosphoenolpyruvate [cytosol] → Pyruvate [cytosol] + D-glucose-6-phosphate [cytosol]

45. Cotransport of L-glycine and H+
   2 Glycine [extracellular] + 2 H+ [extracellular] ⇌ 2 Glycine [cytosol] + 2 H+ [cytosol]

46. Atp Phosphohydrolase (Polar-Amino-Acid-Importing), EC 3.6.3.21
   L-Lysine [extracellular] + H2O [extracellular] + ATP [cytosol] → ADP [cytosol] + Phosphate [cytosol] + L-Lysine [cytosol] + H+ [cytosol]